Biosynthesis of cofactors - Pseudolactococcus paracarnosus
KEGG pathway lpaa01240
Organism: Pseudolactococcus paracarnosus (Prokaryotes > Bacteria > Bacilli > Pseudolactococcus)
The steps and any description are KEGG's general ones. This genome's genes are matched to them by orthology.
Class: Pathway map

Riboflavin biosynthesis, plants and bacteria, GTP => riboflavin/FMN/FAD (module M00125, complete in this genome):
1. GTP => 2,5-Diamino-6-(5-phospho-D-ribosylamino)pyrimidin-4(3H)-one. GTP + 4 H2O <=> Formate + 2,5-Diamino-6-(5-phospho-D-ribosylamino)pyrimidin-4(3H)-one + 2 Orthophosphate (R00425, EC 3.5.4.25). Catalysed by 3,4-dihydroxy 2-butanone 4-phosphate synthase / GTP cyclohydrolase II: BHS01_04415.
2. 2,5-Diamino-6-(5-phospho-D-ribosylamino)pyrimidin-4(3H)-one => 5-Amino-6-(5'-phosphoribosylamino)uracil. 2,5-Diamino-6-(5-phospho-D-ribosylamino)pyrimidin-4(3H)-one + H2O <=> 5-Amino-6-(5'-phosphoribosylamino)uracil + Ammonia (R03459, EC 3.5.4.26). Catalysed by diaminohydroxyphosphoribosylaminopyrimidine deaminase / 5-amino-6-(5-phosphoribosylamino)uracil reductase: BHS01_04405.
3. 5-Amino-6-(5'-phosphoribosylamino)uracil => 5-Amino-6-(5'-phospho-D-ribitylamino)uracil. 5-Amino-6-(5'-phospho-D-ribitylamino)uracil + NADP+ <=> 5-Amino-6-(5'-phosphoribosylamino)uracil + NADPH + H+ (R03458, EC 1.1.1.193). Catalysed by diaminohydroxyphosphoribosylaminopyrimidine deaminase / 5-amino-6-(5-phosphoribosylamino)uracil reductase: BHS01_04405.
4. 5-Amino-6-(5'-phospho-D-ribitylamino)uracil => 5-Amino-6-(1-D-ribitylamino)uracil. 5-Amino-6-(5'-phospho-D-ribitylamino)uracil + H2O <=> 5-Amino-6-(1-D-ribitylamino)uracil + Orthophosphate (R07280, EC 3.1.3.104). Catalysed by 5-amino-6-(5-phospho-D-ribitylamino)uracil phosphatase: BHS01_03655.
5. New starting compound: D-Ribulose 5-phosphate => L-3,4-Dihydroxybutan-2-one 4-phosphate. D-Ribulose 5-phosphate <=> L-3,4-Dihydroxybutan-2-one 4-phosphate + Formate (R07281, EC 4.1.99.12). Catalysed by 3,4-dihydroxy 2-butanone 4-phosphate synthase / GTP cyclohydrolase II: BHS01_04415.
6. 5-Amino-6-(1-D-ribitylamino)uracil + L-3,4-Dihydroxybutan-2-one 4-phosphate => 6,7-Dimethyl-8-(D-ribityl)lumazine. 5-Amino-6-(1-D-ribitylamino)uracil + L-3,4-Dihydroxybutan-2-one 4-phosphate <=> 6,7-Dimethyl-8-(D-ribityl)lumazine + 2 H2O + Orthophosphate (R04457, EC 2.5.1.78). Catalysed by 6,7-dimethyl-8-ribityllumazine synthase: BHS01_04420.
7. 6,7-Dimethyl-8-(D-ribityl)lumazine => Riboflavin. 2 6,7-Dimethyl-8-(D-ribityl)lumazine <=> Riboflavin + 5-Amino-6-(1-D-ribitylamino)uracil (R00066, EC 2.5.1.9). Catalysed by riboflavin synthase: BHS01_04410.
8. Riboflavin => FMN. ATP + Riboflavin <=> ADP + FMN (R00549, EC 2.7.1.26). Catalysed by riboflavin kinase / FMN adenylyltransferase: BHS01_04675.
9. FMN => FAD. ATP + FMN <=> Diphosphate + FAD (R00161, EC 2.7.7.2). Catalysed by riboflavin kinase / FMN adenylyltransferase: BHS01_04675.

Pyrimidine ribonucleotide biosynthesis, UMP => UDP/UTP,CDP/CTP (module M00052, complete in this genome):
1. UMP <=> UDP. ATP + UMP <=> ADP + UDP (R00158, EC 2.7.4.22). Catalysed by uridylate kinase: BHS01_02250.
2. UDP <=> UTP. ATP + UDP <=> ADP + UTP (R00156, EC 2.7.4.6). Catalysed by nucleoside-diphosphate kinase: BHS01_04550.
3. UTP => CTP. ATP + UTP + Ammonia <=> ADP + Orthophosphate + CTP (R00571, EC 6.3.4.2). Catalysed by CTP synthase: BHS01_07605. Alternatively: ATP + UTP + L-Glutamine + H2O <=> ADP + Orthophosphate + CTP + L-Glutamate (R00573, EC 6.3.4.2). Catalysed by CTP synthase: BHS01_07605.
4. CTP <=> CDP. ATP + CDP <=> ADP + CTP (R00570, EC 2.7.4.6). Catalysed by nucleoside-diphosphate kinase: BHS01_04550.

Coenzyme A biosynthesis, pantothenate => CoA (module M00120, complete in this genome):
1. Pantothenate => D-4'-Phosphopantothenate. ATP + Pantothenate <=> ADP + D-4'-Phosphopantothenate (R03018, EC 2.7.1.33). Catalysed by type I pantothenate kinase: BHS01_05855.
2. D-4'-Phosphopantothenate => (R)-4'-Phosphopantothenoyl-L-cysteine. CTP + D-4'-Phosphopantothenate + L-Cysteine <=> CMP + Diphosphate + (R)-4'-Phosphopantothenoyl-L-cysteine (R04231, EC 6.3.2.5). Catalysed by phosphopantothenate---cysteine ligase (CTP): BHS01_08450.
3. (R)-4'-Phosphopantothenoyl-L-cysteine => Pantetheine 4'-phosphate. (R)-4'-Phosphopantothenoyl-L-cysteine <=> Pantetheine 4'-phosphate + CO2 (R03269, EC 4.1.1.36). Catalysed by phosphopantothenoylcysteine decarboxylase: BHS01_08455.
4. Pantetheine 4'-phosphate => Dephospho-CoA. ATP + Pantetheine 4'-phosphate <=> Diphosphate + Dephospho-CoA (R03035, EC 2.7.7.3). Catalysed by pantetheine-phosphate adenylyltransferase: BHS01_10285.
5. Dephospho-CoA => CoA. ATP + Dephospho-CoA <=> ADP + CoA (R00130, EC 2.7.1.24). Catalysed by dephospho-CoA kinase: BHS01_02610.

Adenine ribonucleotide biosynthesis, IMP => ADP,ATP (module M00049, complete in this genome):
1. IMP => N6-(1,2-Dicarboxyethyl)-AMP. GTP + IMP + L-Aspartate <=> GDP + Orthophosphate + N6-(1,2-Dicarboxyethyl)-AMP (R01135, EC 6.3.4.4). Catalysed by adenylosuccinate synthase: BHS01_10110.
2. N6-(1,2-Dicarboxyethyl)-AMP => AMP. N6-(1,2-Dicarboxyethyl)-AMP <=> Fumarate + AMP (R01083, EC 4.3.2.2). Catalysed by adenylosuccinate lyase: BHS01_03950.
3. AMP => ADP. ATP + AMP <=> 2 ADP (R00127, EC 2.7.4.3). Catalysed by adenylate kinase: BHS01_01245.
4. ADP => ATP. ATP + NDP <=> ADP + Nucleoside triphosphate (R00331, EC 2.7.4.6). Catalysed by nucleoside-diphosphate kinase: BHS01_04550.

C1-unit interconversion, prokaryotes (module M00140, complete in this genome):
1. Tetrahydrofolate => 5,10-Methylenetetrahydrofolate. 5,10-Methylenetetrahydrofolate + Glycine + H2O <=> Tetrahydrofolate + L-Serine (R00945, EC 2.1.2.1). Catalysed by glycine hydroxymethyltransferase: glyA (BHS01_07720).
2. 5,10-Methylenetetrahydrofolate <=> 5,10-Methenyltetrahydrofolate. 5,10-Methylenetetrahydrofolate + NADP+ <=> 5,10-Methenyltetrahydrofolate + NADPH (R01220, EC 1.5.1.5). Catalysed by methylenetetrahydrofolate dehydrogenase (NADP+) / methenyltetrahydrofolate cyclohydrolase: BHS01_06915.
3. 5,10-Methenyltetrahydrofolate <=> 10-Formyltetrahydrofolate. 5,10-Methenyltetrahydrofolate + H2O <=> 10-Formyltetrahydrofolate + H+ (R01655, EC 3.5.4.9). Catalysed by methylenetetrahydrofolate dehydrogenase (NADP+) / methenyltetrahydrofolate cyclohydrolase: BHS01_06915.
4. 10-Formyltetrahydrofolate => Tetrahydrofolate. Tetrahydrofolate + Formate + ATP <=> ADP + Orthophosphate + 10-Formyltetrahydrofolate (R00943, EC 6.3.4.3). Catalysed by formate--tetrahydrofolate ligase: BHS01_07520.

De novo pyrimidine biosynthesis, glutamine (+ PRPP) => UMP (module M00051, partly present):
1. L-Glutamine => Carbamoyl phosphate. 2 ATP + L-Glutamine + HCO3- + H2O <=> 2 ADP + Orthophosphate + L-Glutamate + Carbamoyl phosphate (R00575, EC 6.3.5.5). Catalysed by carbamoyl-phosphate synthase large subunit: BHS01_06315; carbamoyl-phosphate synthase small subunit: BHS01_06320.
2. Carbamoyl phosphate => N-Carbamoyl-L-aspartate. Carbamoyl phosphate + L-Aspartate <=> Orthophosphate + N-Carbamoyl-L-aspartate (R01397, EC 2.1.3.2). Catalysed by aspartate carbamoyltransferase catalytic subunit: BHS01_06325.
3. N-Carbamoyl-L-aspartate => (S)-Dihydroorotate. (S)-Dihydroorotate + H2O <=> N-Carbamoyl-L-aspartate (R01993, EC 3.5.2.3). Catalysed by dihydroorotase: BHS01_06195.
4. (S)-Dihydroorotate => Orotate. (S)-Dihydroorotate + Fumarate <=> Orotate + Succinate (R01867, EC 1.3.98.1). Catalysed by dihydroorotate dehydrogenase (fumarate): BHS01_07430. Alternatively: (S)-Dihydroorotate + NAD+ <=> Orotate + H+ + NADH (R01869, EC 1.3.1.14). Catalysed by dihydroorotate dehydrogenase electron transfer subunit: BHS01_06300; dihydroorotate dehydrogenase (NAD+) catalytic subunit: BHS01_06295.
5. Orotate + 5-Phospho-alpha-D-ribose 1-diphosphate => Orotidine 5'-phosphate. Orotidine 5'-phosphate + Diphosphate <=> Orotate + 5-Phospho-alpha-D-ribose 1-diphosphate (R01870, EC 2.4.2.10). Catalysed by orotate phosphoribosyltransferase: BHS01_06200.
6. Orotidine 5'-phosphate => UMP. Orotidine 5'-phosphate <=> UMP + CO2 (R00965, EC 4.1.1.23). Catalysed by orotidine-5'-phosphate decarboxylase: BHS01_06290.

Tetrahydrofolate biosynthesis, mediated by ribA and trpF, GTP => THF (module M00840, partly present):
1. GTP => 2,5-Diamino-6-(5-phospho-D-ribosylamino)pyrimidin-4(3H)-one. Reaction R00425 (BHS01_04415), as in step 1 of module M00125.
2. 2,5-Diamino-6-(5-phospho-D-ribosylamino)pyrimidin-4(3H)-one => Dihydroneopterin phosphate. Reaction R11072. No gene is listed for this step.
3. Dihydroneopterin phosphate => 7,8-Dihydroneopterin. Reaction R04621. No gene is listed for this step.
4. 7,8-Dihydroneopterin => 6-(Hydroxymethyl)-7,8-dihydropterin. 7,8-Dihydroneopterin <=> Glycolaldehyde + 6-(Hydroxymethyl)-7,8-dihydropterin (R03504, EC 4.1.2.25). Catalysed by 7,8-dihydroneopterin aldolase/epimerase/oxygenase: BHS01_09795.
5. 6-(Hydroxymethyl)-7,8-dihydropterin => 6-Hydroxymethyl-7,8-dihydropterin diphosphate. ATP + 6-(Hydroxymethyl)-7,8-dihydropterin <=> AMP + 6-Hydroxymethyl-7,8-dihydropterin diphosphate (R03503, EC 2.7.6.3). Catalysed by 2-amino-4-hydroxy-6-hydroxymethyldihydropteridine diphosphokinase: BHS01_09790.
6. From the product of step 4: 6-(Hydroxymethyl)-7,8-dihydropterin => Dihydropteroate. 6-(Hydroxymethyl)-7,8-dihydropterin + 4-Aminobenzoate <=> Dihydropteroate + H2O (R03066, EC 2.5.1.15). Catalysed by dihydropteroate synthase: BHS01_09780.
7. From the product of step 5: 6-Hydroxymethyl-7,8-dihydropterin diphosphate => Dihydropteroate. 6-Hydroxymethyl-7,8-dihydropterin diphosphate + 4-Aminobenzoate <=> Diphosphate + Dihydropteroate (R03067, EC 2.5.1.15). Catalysed by dihydropteroate synthase: BHS01_09780.
8. Dihydropteroate => Dihydrofolate. ATP + Dihydropteroate + L-Glutamate <=> ADP + Orthophosphate + Dihydrofolate (R02237, EC 6.3.2.12, 6.3.2.17). Catalysed by dihydrofolate synthase / folylpolyglutamate synthase: BHS01_05595.
9. Dihydrofolate <=> Tetrahydrofolate. Tetrahydrofolate + NAD+ <=> Dihydrofolate + NADH + H+ (R00936, EC 1.5.1.3). Catalysed by dihydrofolate reductase: BHS01_05070. Alternatively: Tetrahydrofolate + NADP+ <=> Dihydrofolate + NADPH + H+ (R00939, EC 1.5.1.3). Catalysed by dihydrofolate reductase: BHS01_05070.

Pimeloyl-ACP biosynthesis, BioC-BioH pathway, malonyl-ACP => pimeloyl-ACP (module M00572, partly present):
1. Malonyl-[acyl-carrier protein] => Malonyl-[acp] methyl ester. Reaction R09543. No gene is listed for this step.
2. Malonyl-[acp] methyl ester => 3-Ketoglutaryl-[acp] methyl ester. Malonyl-[acp] methyl ester + Malonyl-[acyl-carrier protein] <=> 3-Ketoglutaryl-[acp] methyl ester + CO2 + Acyl-carrier protein (R10115, EC 2.3.1.179). Catalysed by 3-oxoacyl-[acyl-carrier-protein] synthase II: BHS01_07390.
3. 3-Ketoglutaryl-[acp] methyl ester => 3-Hydroxyglutaryl-[acp] methyl ester. 3-Ketoglutaryl-[acp] methyl ester + NADPH + H+ <=> 3-Hydroxyglutaryl-[acp] methyl ester + NADP+ (R10116, EC 1.1.1.100). Catalysed by 3-oxoacyl-[acyl-carrier protein] reductase: BHS01_07395, BHS01_09775.
4. 3-Hydroxyglutaryl-[acp] methyl ester => Enoylglutaryl-[acp] methyl ester. 3-Hydroxyglutaryl-[acp] methyl ester <=> Enoylglutaryl-[acp] methyl ester + H2O (R10117, EC 4.2.1.59). Catalysed by 3-hydroxyacyl-[acyl-carrier-protein] dehydratase: BHS01_07380.
5. Enoylglutaryl-[acp] methyl ester => Glutaryl-[acp] methyl ester. Reaction R10118. No gene is listed for this step.
6. Glutaryl-[acp] methyl ester => 3-Ketopimeloyl-[acp] methyl ester. Glutaryl-[acp] methyl ester + Malonyl-[acyl-carrier protein] <=> 3-Ketopimeloyl-[acp] methyl ester + CO2 + Acyl-carrier protein (R10119, EC 2.3.1.179). Catalysed by 3-oxoacyl-[acyl-carrier-protein] synthase II: BHS01_07390.
7. 3-Ketopimeloyl-[acp] methyl ester => 3-Hydroxypimeloyl-[acp] methyl ester. 3-Ketopimeloyl-[acp] methyl ester + NADPH + H+ <=> 3-Hydroxypimeloyl-[acp] methyl ester + NADP+ (R10120, EC 1.1.1.100). Catalysed by 3-oxoacyl-[acyl-carrier protein] reductase: BHS01_07395, BHS01_09775.
8. 3-Hydroxypimeloyl-[acp] methyl ester => Enoylpimeloyl-[acp] methyl ester. 3-Hydroxypimeloyl-[acp] methyl ester <=> Enoylpimeloyl-[acp] methyl ester + H2O (R10121, EC 4.2.1.59). Catalysed by 3-hydroxyacyl-[acyl-carrier-protein] dehydratase: BHS01_07380.
9. Enoylpimeloyl-[acp] methyl ester => Pimeloyl-[acyl-carrier protein] methyl ester. Reaction R10122. No gene is listed for this step.
10. Pimeloyl-[acyl-carrier protein] methyl ester => Pimeloyl-[acyl-carrier protein]. Reaction R09725. No gene is listed for this step.

Further reactions:
  L-Glutamate => L-Glutamyl-tRNA(Glu). tRNA(Glu) + L-Glutamate + ATP <=> L-Glutamyl-tRNA(Glu) + Diphosphate + AMP (R05578, EC 6.1.1.24). Catalysed by nondiscriminating glutamyl-tRNA synthetase: BHS01_02185.
  Protoporphyrinogen IX => Protoporphyrin. Protoporphyrinogen IX + 3 Quinone <=> Protoporphyrin + 3 Hydroquinone (R09489, EC 1.3.5.3). Catalysed by menaquinone-dependent protoporphyrinogen oxidase: BHS01_07965.
  Adenylyl-[sulfur-carrier protein] => Thiocarboxy-[sulfur-carrier protein]. [Enzyme]-S-sulfanylcysteine + Adenylyl-[sulfur-carrier protein] + Reduced acceptor <=> AMP + Thiocarboxy-[sulfur-carrier protein] + [Enzyme]-cysteine + Acceptor (R07461, EC 2.8.1.4). Catalysed by tRNA uracil 4-sulfurtransferase: BHS01_10040.
  1,4-Dihydroxy-2-naphthoate + all-trans-Polyprenyl diphosphate => Demethylmenaquinol. all-trans-Polyprenyl diphosphate + 1,4-Dihydroxy-2-naphthoate <=> Demethylmenaquinol + Diphosphate + CO2 (R10757, EC 2.5.1.74). Catalysed by 1,4-dihydroxy-2-naphthoate polyprenyltransferase: BHS01_09265.
  Nicotinate D-ribonucleotide => Deamino-NAD+. ATP + Nicotinate D-ribonucleotide <=> Diphosphate + Deamino-NAD+ (R03005, EC 2.7.7.18). Catalysed by nicotinate-nucleotide adenylyltransferase: BHS01_00520, nadD (BHS01_09700).
  Deamino-NAD+ => NAD+. ATP + Deamino-NAD+ + Ammonia <=> AMP + Diphosphate + NAD+ (R00189, EC 6.3.1.5). Catalysed by NAD+ synthase: BHS01_09705.
  D-Fructose 6-phosphate => D-Mannose 6-phosphate. D-Mannose 6-phosphate <=> D-Fructose 6-phosphate (R00772, EC 5.3.1.8). Catalysed by mannose-6-phosphate isomerase: BHS01_08525.
  D-Glucose 1-phosphate => UDP-glucose. UTP + D-Glucose 1-phosphate <=> Diphosphate + UDP-glucose (R00289, EC 2.7.7.9). Catalysed by UTP--glucose-1-phosphate uridylyltransferase: BHS01_05030.
  UDP-glucose => UDP-glucuronate. UDP-glucose + H2O + 2 NAD+ <=> UDP-glucuronate + 2 NADH + 2 H+ (R00286, EC 1.1.1.22). Catalysed by UDPglucose 6-dehydrogenase: BHS01_09090, BHS01_10640.
  2-Oxo-3-hydroxy-4-phosphobutanoate <=> O-Phospho-4-hydroxy-L-threonine. O-Phospho-4-hydroxy-L-threonine + 2-Oxoglutarate <=> 2-Oxo-3-hydroxy-4-phosphobutanoate + L-Glutamate (R05085, EC 2.6.1.52). Catalysed by phosphoserine aminotransferase: BHS01_03365.
  Thiamine => Thiamin diphosphate. ATP + Thiamine <=> AMP + Thiamin diphosphate (R00619, EC 2.7.6.2). Catalysed by thiamine pyrophosphokinase: BHS01_04175.
  L-Valine <=> 3-Methyl-2-oxobutanoic acid. L-Valine + 2-Oxoglutarate <=> 3-Methyl-2-oxobutanoic acid + L-Glutamate (R01214, EC 2.6.1.42). Catalysed by branched-chain amino acid aminotransferase: BHS01_05365.
  L-Glutamate => gamma-L-Glutamyl-L-cysteine. ATP + L-Glutamate + L-Cysteine <=> ADP + Orthophosphate + gamma-L-Glutamyl-L-cysteine (R00894, EC 6.3.2.2). Catalysed by glutamate---cysteine ligase: BHS01_01290.
  Chorismate => 4-Amino-4-deoxychorismate. Chorismate + L-Glutamine <=> 4-Amino-4-deoxychorismate + L-Glutamate (R01716, EC 2.6.1.85). Catalysed by para-aminobenzoate synthetase / 4-amino-4-deoxychorismate lyase: BHS01_07705.
  4-Amino-4-deoxychorismate => 4-Aminobenzoate. 4-Amino-4-deoxychorismate <=> 4-Aminobenzoate + Pyruvate (R05553, EC 4.1.3.38). Catalysed by para-aminobenzoate synthetase / 4-amino-4-deoxychorismate lyase: BHS01_07705.
  Phylloquinone => Phylloquinol. Phylloquinone + NADH + H+ <=> Phylloquinol + NAD+ (R03816, EC 1.6.5.2). Catalysed by NAD(P)H dehydrogenase (quinone): BHS01_04910; NAD(P)H dehydrogenase (quinone): BHS01_09680.
  GTP => 7,8-Dihydroneopterin 3'-triphosphate. GTP + H2O <=> 7,8-Dihydroneopterin 3'-triphosphate + Formate (R00424, EC 3.5.4.16). Catalysed by GTP cyclohydrolase IA: BHS01_09785.
  Menaquinone => Menaquinol. Menaquinone + H+ + NADH <=> Menaquinol + NAD+ (R02964, EC 1.6.5.2). Catalysed by NAD(P)H dehydrogenase (quinone): BHS01_04910; NAD(P)H dehydrogenase (quinone): BHS01_09680.
  NAD+ => NADP+. ATP + NAD+ <=> ADP + NADP+ (R00104, EC 2.7.1.23). Catalysed by NAD+ kinase: BHS01_08800.
  Dihydrofolate <=> Folate. Dihydrofolate + NAD+ <=> Folate + NADH + H+ (R02235, EC 1.5.1.3). Catalysed by dihydrofolate reductase: BHS01_05070.
  Folate => Tetrahydrofolate. Tetrahydrofolate + 2 NAD+ <=> Folate + 2 NADH + 2 H+ (R00937, EC 1.5.1.3). Catalysed by dihydrofolate reductase: BHS01_05070.
  Tetrahydrofolate <=> THF-L-glutamate. ATP + Tetrahydrofolate + L-Glutamate <=> ADP + Orthophosphate + THF-L-glutamate (R00942, EC 6.3.2.17). Catalysed by dihydrofolate synthase / folylpolyglutamate synthase: BHS01_05595.
  Folate => Tetrahydrofolate. Tetrahydrofolate + 2 NADP+ <=> Folate + 2 NADPH + 2 H+ (R00940, EC 1.5.1.3). Catalysed by dihydrofolate reductase: BHS01_05070.
  Dihydrofolate <=> Folate. Dihydrofolate + NADP+ <=> Folate + NADPH + H+ (R02236, EC 1.5.1.3). Catalysed by dihydrofolate reductase: BHS01_05070.
  Enzyme N6-(dihydrolipoyl)lysine <=> Enzyme N6-(lipoyl)lysine. Enzyme N6-(dihydrolipoyl)lysine + NAD+ <=> Enzyme N6-(lipoyl)lysine + NADH + H+ (R07618, EC 1.8.1.4). Catalysed by dihydrolipoyl dehydrogenase: BHS01_07435.
  Pyridoxal <=> Pyridoxal phosphate. ATP + Pyridoxal <=> ADP + Pyridoxal phosphate (R00174, EC 2.7.1.35). Catalysed by pyridoxine kinase: BHS01_07640, BHS01_08175.
  L-Methionine => S-Adenosyl-L-methionine. Orthophosphate + Diphosphate + S-Adenosyl-L-methionine <=> ATP + L-Methionine + H2O (R00177, EC 2.5.1.6). Catalysed by S-adenosylmethionine synthetase: BHS01_02380.
  Nicotinate => Nicotinate D-ribonucleotide. Nicotinate D-ribonucleotide + Diphosphate + ADP + Orthophosphate <=> Nicotinate + 5-Phospho-alpha-D-ribose 1-diphosphate + ATP + H2O + H+ (R01724, EC 6.3.4.21). Catalysed by nicotinate phosphoribosyltransferase: BHS01_09710.
  Pyridoxine <=> Pyridoxine phosphate. ATP + Pyridoxine <=> ADP + Pyridoxine phosphate (R01909, EC 2.7.1.35). Catalysed by pyridoxine kinase: BHS01_07640, BHS01_08175.
  L-Cysteine => [Enzyme]-S-sulfanylcysteine. [Enzyme]-cysteine + L-Cysteine <=> [Enzyme]-S-sulfanylcysteine + L-Alanine (R07460, EC 2.8.1.7). Catalysed by cysteine desulfurase: BHS01_08350, BHS01_10045.
  Octanoic acid => [Lipoyl-carrier protein E2]-N6-octanoyl-L-lysine. ATP + Octanoic acid + Lipoyl-carrier protein E2 <=> [Lipoyl-carrier protein E2]-N6-octanoyl-L-lysine + AMP + Diphosphate (R12429, EC 6.3.1.20). Catalysed by lipoate---protein ligase: BHS01_07455.
  7,8-Dihydrobiopterin => Tetrahydrobiopterin. Tetrahydrobiopterin + NADP+ <=> 7,8-Dihydrobiopterin + NADPH + H+ (R11765, EC 1.5.1.3). Catalysed by dihydrofolate reductase: BHS01_05070.
  THF-polyglutamate <=> THF-polyglutamate. ATP + THF-polyglutamate(n) + L-Glutamate <=> ADP + Orthophosphate + THF-polyglutamate(n+1) (R04241, EC 6.3.2.17). Catalysed by dihydrofolate synthase / folylpolyglutamate synthase: BHS01_05595.

Modules complete in this genome:
  Riboflavin biosynthesis, plants and bacteria, GTP => riboflavin/FMN/FAD (M00125)
  Adenine ribonucleotide biosynthesis, IMP => ADP,ATP (M00049)
  Pyrimidine ribonucleotide biosynthesis, UMP => UDP/UTP,CDP/CTP (M00052)
  C1-unit interconversion, prokaryotes (M00140)
  Coenzyme A biosynthesis, pantothenate => CoA (M00120)
